Cysteine Metabolism in an organism or community that the file does not name
Subsystem of target_model_Cluster23_nrps_ladderane (kaist-sbml/gem), a genome-scale metabolic model of an organism or community that the file does not name. It holds 11 reactions and 20 genes.

- Cys-Gly + H2O -> Glycine + L-Cysteine in the cytoplasm. alanyl aminopeptidase (cys-gly) (EC 3.4.11.1, 3.4.11.2, 3.4.11.23), encoded by SVEN_RS11905 or SVEN_RS11955 or SVEN_RS08090 or SVEN_RS11905 or SVEN_RS11955 or SVEN_RS08090.
- L-Cysteine + H2O -> Pyruvate + Ammonium + Hydrogen sulfide in the cytoplasm. Cysteine Desulfhydrase (EC 4.4.1.1, 4.4.1.28, 4.4.1.8), encoded by SVEN_RS16875 or SVEN_RS17680 or SVEN_RS18275 or SVEN_RS20195 or SVEN_RS22905.
- Hydrogen sulfide + O-Acetyl-L-serine -> Acetate + L-Cysteine + H+ in the cytoplasm. cysteine synthase (EC 2.5.1.47, 2.5.1.65), encoded by SVEN_RS36570 or SVEN_RS13120 or SVEN_RS31045 or SVEN_RS13985.
- L-Homocysteine + L-Serine -> L-Cystathionine + H2O in the cytoplasm. cystathionine beta-synthase (EC 4.2.1.22), encoded by SVEN_RS13120 or SVEN_RS31045 or SVEN_RS13985.
- L-Cystathionine + H2O -> L-Cysteine + Ammonium + 2-Oxobutanoate in the cytoplasm. cystathionine g-lyase (EC 4.4.1.1), encoded by SVEN_RS17680 or SVEN_RS18275 or SVEN_RS20195 or SVEN_RS22905.
- Sulfate + GTP + ATP + H2O -> Phosphate + Diphosphate + Adenosine 5'-phosphosulfate + GDP in the cytoplasm. Sulfate adenyltransferase (EC 2.7.7.4), encoded by SVEN_RS29355 and SVEN_RS29360.
- ATP + Adenosine 5'-phosphosulfate -> ADP + H+ + 3'-Phosphoadenylyl sulfate in the cytoplasm. adenylyl-sulfate kinase (EC 2.7.1.25), encoded by SVEN_RS29365.
- Reduced thioredoxin + 3'-Phosphoadenylyl sulfate -> Adenosine 3',5'-bisphosphate + Oxidized thioredoxin + 2 H+ + Sulfite in the cytoplasm. phosphoadenylyl-sulfate reductase (thioredoxin) (EC 1.8.4.8), encoded by (SVEN_RS34085 and SVEN_RS29370) or SVEN_RS25260 or SVEN_RS18115 or SVEN_RS25260 or SVEN_RS18115.
- Adenosine 3',5'-bisphosphate + H2O -> AMP + Phosphate in the cytoplasm. 3',5'-bisphosphate nucleotidase (EC 3.1.3.7, 3.1.3.97), no gene assigned.
- 5 H+ + 3 NADPH + Sulfite -> 3 NADP+ + 3 H2O + Hydrogen sulfide in the cytoplasm. sulfite reductase (NADPH2), encoded by SVEN_RS29375.
- 2 mycothiol (reduced) + 3'-Phosphoadenylyl sulfate -> 2 H+ + Adenosine 3',5'-bisphosphate + Sulfite + mycothiol (oxidized - dimer) in the cytoplasm. phosphoadenylyl-sulfate reductase (mycothiol), encoded by SVEN_RS29370.